AGORA2 Ruminococcaceae nov ERR1203965: genome-scale metabolic model of Ruminococcaceae nov ERR1203965 (version 2.01)
AGORA2 reconstructs the metabolism of human-associated microbes: drafts from KBase/ModelSEED refined with the DEMETER pipeline (Heinken et al. 2023, PMID 36658342).

The model has 952 reactions, 930 metabolites and 621 genes. Metabolites by compartment: cytosol 830, extracellular space 100.

Subsystems (reactions, genes):
- Glycerophospholipid metabolism: 135, 12
- Transport, extracellular: 111, 96
- Exchange/demand reaction: 109, 120
- Fatty acid synthesis: 96, 8
- Nucleotide interconversion: 40, 24
- Cell wall biosynthesis: 38, 20
- Vitamin B12 metabolism: 23, 12
- Valine, leucine, and isoleucine metabolism: 22, 15
- Glycolysis/gluconeogenesis: 21, 24
- Arginine and proline metabolism: 20, 27
- Peptide metabolism: 18, 4
- Pyruvate metabolism: 15, 21
- Pentose phosphate pathway: 15, 21
- Ubiquinone and other terpenoid-quinone biosynthesis: 14, 1
- Histidine metabolism: 14, 14
- Folate metabolism: 13, 13
- Pyrimidine catabolism: 13, 10
- Methionine and cysteine metabolism: 12, 12
- Glycine, serine, alanine, and threonine metabolism: 12, 19
- Pyrimidine synthesis: 12, 20
- Purine synthesis: 11, 11
- Terpenoid backbone biosynthesis: 11, 7
- NAD metabolism: 11, 8
- Aminosugar metabolism: 10, 11
- Phenylalanine metabolism: 10, 10
- Purine catabolism: 9, 8
- Tryptophan metabolism: 9, 8
- Fatty acid oxidation: 8, 4
- CoA synthesis: 8, 6
- Alanine and aspartate metabolism: 8, 17
- Vitamin B6 metabolism: 7, 5
- Thiamine metabolism: 7, 8
- Glutamate metabolism: 7, 9
- Lysine metabolism: 6, 5
- Starch and sucrose metabolism: 6, 3
- Citric acid cycle: 6, 6
- Glutathione metabolism: 4, 5
- Propanoate metabolism: 4, 5
- Urea cycle: 4, 5
- Reactions with no subsystem: 4, 13
- Cholesterol metabolism: 4, 4
- Vitamin B2 metabolism: 4, 3
- Beta-alanine metabolism: 3, 1
- Butanoate metabolism: 3, 7
- Pentose and glucuronate interconversions: 3, 9
- Galactose metabolism: 3, 3
- Glyoxylate and dicarboxylate metabolism: 3, 4
- Nucleotide salvage pathway: 3, 2
- Tyrosine metabolism: 3, 11
- Inositol phosphate metabolism: 3, 1
- Biotin metabolism: 2, 4
- Fructose and mannose metabolism: 2, 2
- Unassigned: 2, 5
- Carbon fixation pathways in prokaryotes: 1, 1
- Aminobenzoate degradation: 1, 1
- Heme synthesis: 1, 1
- Nucleotide sugar metabolism: 1, 1
- tRNA Charging: 1, 1
- Miscellaneous: 1, 0
- Squalene and cholesterol synthesis: 1, 0
- Oxidative phosphorylation: 1, 1
- Lipoate metabolism: 1, 1
- ROS detoxification: 1, 3
- Sulfur metabolism: 1, 4